TCA cycle VI (Helicobacter) in an organism or community that the file does not name
Subsystem of C_beijerinckii_791 (DriesClose/Validation-PaRMMoSaHN), a genome-scale metabolic model of an organism or community that the file does not name. It holds 27 reactions and 13 genes.

1. (S)-Malate:oxygen oxidoreductase (rxn00264_c0), EC 1.1.5.4, 1.1.3.3
   O2 + L-Malate => H2O2 + Oxaloacetate  (cytosol)

2. acetyl-CoA:oxaloacetate C-acetyltransferase (thioester-hydrolysing) (rxn00256_c0), EC 2.3.3.3, 2.3.3.16, 2.3.3.1, 4.1.3.7
   H2O + Acetyl-CoA + Oxaloacetate => H+ + CoA + Citrate  (cytosol)
   Genes: HFBJIN_00390

3. citrate hydroxymutase (rxn00973_c0), EC 4.2.1.3, 4.2.1.4
   Citrate <=> Isocitrate  (cytosol)
   Genes: HFBJIN_00395

4. Isocitrate:NADP+ oxidoreductase (decarboxylating) (rxn00198_c0), EC 1.1.1.42
   NADP + Isocitrate => CO2 + 2-Oxoglutarate + NADPH  (cytosol)
   Genes: HFBJIN_21360

5. 2-oxoglutarate synthase (rxn31312_c0), EC 1.2.7.3, 1.2.7.9
   H+ + CO2 + Succinyl-CoA + 2 Reducedferredoxin <=> 2-Oxoglutarate + CoA + 2 Oxidizedferredoxin  (cytosol)
   Genes: HFBJIN_18715 and HFBJIN_20665

6. Isocitrate:NADP+ oxidoreductase (decarboxylating) (rxn01387_c0), EC 1.1.1.42
   NADP + Isocitrate <=> H+ + NADPH + Oxalosuccinate  (cytosol)
   Genes: HFBJIN_21360

7. oxalosuccinate carboxy-lyase (2-oxoglutarate-forming) (rxn00199_c0), EC 1.1.1.42
   H+ + Oxalosuccinate => CO2 + 2-Oxoglutarate  (cytosol)
   Genes: HFBJIN_21360

8. Isocitrate:NADP+ oxidoreductase (rxn15278_c0), EC 1.1.1.42
   NADP + D-threo-Isocitric acid <=> H+ + NADPH + Oxalosuccinate  (cytosol)
   Genes: HFBJIN_21360

9. Isocitrate:NADP+ oxidoreductase (rxn15279_c0), EC 1.1.1.42
   NADP + D-erythro-Isocitric acid <=> H+ + NADPH + Oxalosuccinate  (cytosol)
   Genes: HFBJIN_21360

10. isocitrate hydro-lyase (cis-aconitate-forming) (rxn01388_c0), EC 4.2.1.3, 4.2.1.4
   Isocitrate <=> H2O + cis-Aconitate  (cytosol)
   Genes: HFBJIN_00395

11. citrate hydro-lyase (cis-aconitate-forming) (rxn00974_c0), EC 4.2.1.3, 4.2.1.4
   Citrate <=> H2O + cis-Aconitate  (cytosol)
   Genes: HFBJIN_00395

12. isocitrate hydro-lyase (cis-aconitate-forming) (rxn15280_c0), EC 4.2.1.3, 4.2.1.4
   D-threo-Isocitric acid <=> H2O + cis-Aconitate  (cytosol)
   Genes: HFBJIN_00395

13. isocitrate hydro-lyase (cis-aconitate-forming) (rxn15281_c0), EC 4.2.1.3, 4.2.1.4
   D-erythro-Isocitric acid <=> H2O + cis-Aconitate  (cytosol)
   Genes: HFBJIN_00395

14. citrate hydroxymutase (rxn15171_c0), EC 4.2.1.3, 4.2.1.4
   Citrate <=> D-threo-Isocitric acid  (cytosol)
   Genes: HFBJIN_00395

15. Isocitrate:NADP+ oxidoreductase (decarboxylating) (rxn15022_c0), EC 1.1.1.42
   NADP + D-threo-Isocitric acid => CO2 + 2-Oxoglutarate + NADPH  (cytosol)
   Genes: HFBJIN_21360

16. citrate hydroxymutase (rxn15172_c0), EC 4.2.1.3, 4.2.1.4
   Citrate <=> D-erythro-Isocitric acid  (cytosol)
   Genes: HFBJIN_00395

17. Isocitrate:NADP+ oxidoreductase (decarboxylating) (rxn15023_c0), EC 1.1.1.42
   NADP + D-erythro-Isocitric acid => CO2 + 2-Oxoglutarate + NADPH  (cytosol)
   Genes: HFBJIN_21360

18. (S)-malate hydro-lyase (fumarate-forming) (rxn00799_c0), EC 4.2.1.2
   L-Malate <=> H2O + Fumarate  (cytosol)
   Genes: HFBJIN_12180 or HFBJIN_16740 or HFBJIN_16900

19. fumarate reductase (rxn08527_c0), EC 1.3.5.4
   Fumarate + Menaquinol 8 => Succinate + Menaquinone 8  (cytosol)
   Genes: HFBJIN_04425 and (HFBJIN_10700 or HFBJIN_10705) and HFBJIN_19330 and HFBJIN_21305

20. fumarate reductase complex (i.e. FRD, involved in anaerobic respiration, repressed in aerobic respiration) (rxn09272_c0), EC 1.3.5.1
   Succinate + Ubiquinone-8 => Fumarate + Ubiquinol-8  (cytosol)
   Genes: HFBJIN_04425

21. fumarate reductase (rxn08528_c0), EC 1.3.5.4
   Fumarate + 2-Demethylmenaquinol 8 => Succinate + 2-Demethylmenaquinone 8  (cytosol)
   Genes: HFBJIN_04425 and (HFBJIN_10700 or HFBJIN_10705) and HFBJIN_19330 and HFBJIN_21305

22. Succinic dehydrogenase (rxn09417_c0), EC 1.3.5.1
   Succinate + Ubiquinone-6 => Fumarate + Ubiquinol-6  (cytosol)
   Genes: HFBJIN_04425

23. succinate dehydrogenase (menaquinol 7:0 proton) (rxn13706_c0), EC 1.3.5.4
   Fumarate [cytosol] + mql7 [extracellular space] <=> Succinate [cytosol] + Menaquinone 7 [extracellular space]
   Genes: HFBJIN_04425 and (HFBJIN_10700 or HFBJIN_10705) and HFBJIN_19330 and HFBJIN_21305

24. succinate dehydrogenase (methylmenaquinol 7: 0proton) (rxn13707_c0), EC 1.3.5.4
   Fumarate [cytosol] + methymenaquinol 7 [extracellular space] => Succinate [cytosol] + methylmenaquinone 7 [extracellular space]
   Genes: HFBJIN_04425 and (HFBJIN_10700 or HFBJIN_10705) and HFBJIN_19330 and HFBJIN_21305

25. Malate dehydrogenase (menaquinone 8 as acceptor) (rxn08901_c0), EC 1.1.5.4, 1.1.3.3
   L-Malate + Menaquinone 8 => Oxaloacetate + Menaquinol 8  (cytosol)

26. FAD-dependent malate dehydrogenase (rxn08900_c0), EC 1.1.5.4, 1.1.3.3
   L-Malate + Ubiquinone-8 => Oxaloacetate + Ubiquinol-8  (cytosol)

27. MDH4 (rxn10985_c0), EC 1.1.5.4, 1.1.3.3
   L-Malate + Menaquinone6 => Oxaloacetate + Menaquinol6  (cytosol)

Genes: HFBJIN_21360, HFBJIN_00390, HFBJIN_12180, HFBJIN_16740, HFBJIN_16900, HFBJIN_00395, HFBJIN_04425, HFBJIN_10700, HFBJIN_10705, HFBJIN_19330, HFBJIN_21305, HFBJIN_18715, HFBJIN_20665